D-Amino acid metabolism - Acetobacter pasteurianus IFO 3283-22
KEGG pathway apq00470
Organism: Acetobacter pasteurianus IFO 3283-22 (Prokaryotes > Bacteria > Alphaproteobacteria > Acetobacter)
The steps and any description are KEGG's general ones. This genome's genes are matched to them by orthology.
Class: Metabolism > Metabolism of other amino acids

Reactions
  L-Alanine <=> D-Alanine (R00401, EC 5.1.1.1). Catalysed by alanine racemase: APA22_24990.
  D-Alanine => D-Alanyl-D-alanine. ATP + 2 D-Alanine <=> ADP + Orthophosphate + D-Alanyl-D-alanine (R01150, EC 6.3.2.4). Catalysed by D-alanine-D-alanine ligase: APA22_19020.
  D-Glutamine => D-Glutamate. D-Glutamine + H2O <=> D-Glutamate + Ammonia (R01579, EC 3.5.1.2). Catalysed by phosphoribosylformylglycinamidine synthase subunit PurQ / glutaminase: APA22_12030.
  D-Glutamate => UDP-N-acetylmuramoyl-L-alanyl-D-glutamate. ATP + UDP-N-acetylmuramoyl-L-alanine + D-Glutamate <=> ADP + Orthophosphate + UDP-N-acetylmuramoyl-L-alanyl-D-glutamate (R02783, EC 6.3.2.9). Catalysed by UDP-N-acetylmuramoylalanine--D-glutamate ligase: APA22_18970.
  L-Glutamate <=> D-Glutamate (R00260, EC 5.1.1.3). Catalysed by glutamate racemase: APA22_10640.
  D-Phenylalanine => Phenylpyruvate. D-Phenylalanine + H2O + Quinone <=> Phenylpyruvate + Ammonia + Hydroquinone (R01374, EC 1.4.5.1). Catalysed by D-amino-acid dehydrogenase: APA22_06230, APA22_24980.
  LL-2,6-Diaminoheptanedioate <=> meso-2,6-Diaminoheptanedioate (R02735, EC 5.1.1.7). Catalysed by diaminopimelate epimerase: APA22_24660.
  meso-2,6-Diaminoheptanedioate => L-Lysine. meso-2,6-Diaminoheptanedioate <=> L-Lysine + CO2 (R00451, EC 4.1.1.20). Catalysed by diaminopimelate decarboxylase: APA22_08630.
